A KEGG organism pathway
Organism: Enterococcus faecalis 62 (Prokaryotes > Bacteria > Bacilli > Enterococcus)
The steps and any description are KEGG's general ones. This genome's genes are matched to them by orthology.

[Reactions]
  Phosphatidate => CDP-diacylglycerol. CTP + Phosphatidate <=> Diphosphate + CDP-diacylglycerol (R01799, EC 2.7.7.41). Catalysed by phosphatidate cytidylyltransferase: EF62_2703.
  1,2-Diacyl-sn-glycerol => Phosphatidate. ATP + 1,2-Diacyl-sn-glycerol <=> ADP + Phosphatidate (R02240, EC 2.7.1.107). Catalysed by diacylglycerol kinase (ATP): EF62_1113.
  sn-Glycero-3-phosphocholine => sn-Glycerol 3-phosphate + Choline. sn-Glycero-3-phosphocholine + H2O <=> Choline + sn-Glycerol 3-phosphate (R01030, EC 3.1.4.46). Catalysed by glycerophosphoryl diester phosphodiesterase: EF62_1160, EF62_2273, EF62_2464.
  sn-Glycerol 3-phosphate <=> Glycerone phosphate. sn-Glycerol 3-phosphate + NAD+ <=> Glycerone phosphate + NADH + H+ (R00842, EC 1.1.1.94). Catalysed by glycerol-3-phosphate dehydrogenase (NAD(P)+): EF62_2122.
  1-Acyl-sn-glycerol 3-phosphate => Phosphatidate. Phosphatidate + CoA <=> 1-Acyl-sn-glycerol 3-phosphate + Acyl-CoA (R02241, EC 2.3.1.51). Catalysed by 1-acyl-sn-glycerol-3-phosphate acyltransferase: EF62_2850.
  sn-Glycerol 3-phosphate <=> Glycerone phosphate. sn-Glycerol 3-phosphate + NADP+ <=> Glycerone phosphate + NADPH + H+ (R00844, EC 1.1.1.94). Catalysed by glycerol-3-phosphate dehydrogenase (NAD(P)+): EF62_2122.
  sn-Glycerol 3-phosphate <=> Glycerone phosphate. sn-Glycerol 3-phosphate + Oxygen <=> Glycerone phosphate + Hydrogen peroxide (R00846, EC 1.1.3.21). Catalysed by alpha-glycerophosphate oxidase: glpO (EF62_2294).
  sn-Glycerol 3-phosphate => 1-Acyl-sn-glycerol 3-phosphate. Acyl phosphate + sn-Glycerol 3-phosphate <=> 1-Acyl-sn-glycerol 3-phosphate + Orthophosphate (R12241, EC 2.3.1.275). Catalysed by acyl phosphate:glycerol-3-phosphate acyltransferase: plsY (EF62_2021).
  Ethanolamine <=> Acetaldehyde. Ethanolamine <=> Acetaldehyde + Ammonia (R00749, EC 4.3.1.7). Catalysed by ethanolamine ammonia-lyase large subunit: eutB (EF62_2010); ethanolamine ammonia-lyase small subunit: eutC (EF62_2009); ethanolamine utilization protein EutA: eutA (EF62_2011).
  sn-Glycero-3-phosphoethanolamine => Ethanolamine + sn-Glycerol 3-phosphate. sn-Glycero-3-phosphoethanolamine + H2O <=> Ethanolamine + sn-Glycerol 3-phosphate (R01470, EC 3.1.4.46). Catalysed by glycerophosphoryl diester phosphodiesterase: EF62_1160, EF62_2273, EF62_2464.
  CDP-diacylglycerol => Phosphatidylglycerophosphate. CDP-diacylglycerol + sn-Glycerol 3-phosphate <=> CMP + Phosphatidylglycerophosphate (R01801, EC 2.7.8.5). Catalysed by CDP-diacylglycerol---glycerol-3-phosphate 3-phosphatidyltransferase: pgsA (EF62_0215).
  Phosphatidylglycerophosphate => Phosphatidylglycerol. Phosphatidylglycerophosphate + H2O <=> Phosphatidylglycerol + Orthophosphate (R02029, EC 3.1.3.27). Catalysed by phosphatidylglycerophosphatase: EF62_2971.
  Phosphatidylglycerol => Cardiolipin. 2 Phosphatidylglycerol <=> Cardiolipin + Glycerol (R07390, EC 2.7.8.-). Catalysed by cardiolipin synthase A/B: EF62_1001, EF62_1990.

This pathway is Glycerophospholipid metabolism - Enterococcus faecalis 62.
KEGG pathway efl00564
Class: Metabolism > Lipid metabolism
